Cysteine Metabolism in an organism or community that the file does not name
Subsystem of Mergem of iYO844 translated to bigg (mergem v1.1.0) (felipeg210303/GEMcompare), a genome-scale metabolic model of an organism or community that the file does not name. It holds 3 reactions and 4 genes.
The model file names no subsystems; reactions are grouped by the subsystem or pathway that their identifiers have in BiGG, VMH, KEGG or MetaCyc, so a group may be only a fragment of its pathway.

1. adenylyl-sulfate kinase (ADSK), EC 2.7.1.25
   aps + atp ⇌ adp + h + paps  (cytoplasm)
   Genes: BG13379

2. cysteine synthase (CYSS_2), EC 2.5.1.47, 2.5.1.65
   acser + h2s → ac + cys-L  (cytoplasm)
   Genes: BG10136

3. sulfite reductase (NADPH2) (R_SULR), EC 1.8.1.2
   3 h2o + h2s + 3 nadp ⇌ 4 h + 3 nadph + so3  (cytoplasm)
   Genes: BG14099 or BG14100

Genes: BG13379, BG10136, BG14099, BG14100